Pathway: Vitamin B6 metabolism - Aquimarina sp. AD1
KEGG pathway aqa00750
Organism: Aquimarina sp. AD1 (Prokaryotes > Bacteria > Bacteroidota > Aquimarina)
The steps and any description are KEGG's general ones. This genome's genes are matched to them by orthology.
Class: Metabolism > Metabolism of cofactors and vitamins

[Reactions]
* 2-Oxo-3-hydroxy-4-phosphobutanoate <=> O-Phospho-4-hydroxy-L-threonine. O-Phospho-4-hydroxy-L-threonine + 2-Oxoglutarate <=> 2-Oxo-3-hydroxy-4-phosphobutanoate + L-Glutamate (R05085, EC 2.6.1.52). Catalysed by phosphoserine aminotransferase: D1815_03940.
* 3-Amino-2-oxopropyl phosphate => Pyridoxine phosphate. 3-Amino-2-oxopropyl phosphate + 1-Deoxy-D-xylulose 5-phosphate <=> Pyridoxine phosphate + Orthophosphate + 2 H2O (R05838, EC 2.6.99.2). Catalysed by pyridoxine 5-phosphate synthase: D1815_19645.
* Pyridoxine phosphate => Pyridoxal phosphate. Pyridoxine phosphate + Oxygen <=> Hydrogen peroxide + Pyridoxal phosphate (R00278, EC 1.4.3.5). Catalysed by pyridoxamine 5'-phosphate oxidase: pdxH (D1815_06650), D1815_10055, pdxH (D1815_21230), pdxH (D1815_23255).
* O-Phospho-4-hydroxy-L-threonine => 4-Hydroxy-L-threonine. O-Phospho-4-hydroxy-L-threonine + H2O <=> 4-Hydroxy-L-threonine + Orthophosphate (R05086, EC 4.2.3.1). Catalysed by threonine synthase: D1815_06195.
* Pyridoxine <=> Pyridoxal. Pyridoxine + Oxygen <=> Pyridoxal + Hydrogen peroxide (R01711, EC 1.4.3.5). Catalysed by pyridoxamine 5'-phosphate oxidase: pdxH, D1815_10055.
* Pyridoxamine phosphate => Pyridoxal phosphate. Pyridoxamine phosphate + H2O + Oxygen <=> Pyridoxal phosphate + Ammonia + Hydrogen peroxide (R00277, EC 1.4.3.5). Catalysed by pyridoxamine 5'-phosphate oxidase: pdxH, D1815_10055.
* Pyridoxamine <=> Pyridoxal. Pyridoxamine + H2O + Oxygen <=> Pyridoxal + Ammonia + Hydrogen peroxide (R01710, EC 1.4.3.5). Catalysed by pyridoxamine 5'-phosphate oxidase: pdxH, D1815_10055.
